blankName (saracardoso/Metabolic_Models): Lysine metabolism
Organism: Homo sapiens
37 reactions and 46 genes.

- 2-oxoadipate + CoA + NAD+ → CO2 + glutaryl-CoA + NADH in the mitochondria. MAR04239 (EC 1.2.4.2), encoded by DLD and OGDH and DLST. PMID 10676873.
- FAD + glutaryl-CoA → FADH2 + Trans-Delta-2-Glutaryl Coenzyme A in the mitochondria. Acyl Coenzyme A Dehydrogenase for Glutaryl Coenzyme A, Forming Trans-Delta-2-Glutaryl Coenzyme A, no gene assigned. PMID 16573641, 18348873, 16111821.
- H2O + Trans-Delta-2-Glutaryl Coenzyme A → 3-Hydroxy-Glutaryl Coenzyme A in the mitochondria. Acyl Coenzyme A Dehydrogenase for Glutaryl Coenzyme A, Forming 3-Hydroxy-Glutaryl Coenzyme A, no gene assigned. PMID 16573641, 18348873, 16111821.
- H2O + 3-Hydroxy-Glutaryl Coenzyme A → CoA + H+ + 3-Hydroxy-Glutarate in the mitochondria. Formation of 3-Hydroxy-Glutarate, no gene assigned. PMID 16573641, 18348873, 16111821.
- FAD + glutaryl-CoA → FADH2 + Glutaconyl Coenzyme A in the mitochondria. Formation of Glutaconyl Coenzyme A, no gene assigned. PMID 16573641, 18348873, 16111821, 15922108. Closed in the default model.
- H2O + Glutaconyl Coenzyme A → CoA + H+ + Glutaconate in the mitochondria. Formation of Glutaconic Acid, no gene assigned. PMID 16573641, 18348873, 16111821, 15922108. Closed in the default model.
- 2-oxoadipate + glutamate → AKG + L-2-aminoadipate in the cytosol. MAR04596 (EC 2.6.1.39), encoded by AADAT. PMID 8087205. Closed in the default model.
- AKG + N6,N6,N6-trimethyl-L-lysine + O2 → 3-hydroxy-N6,N6,N6-trimethyl-L-lysine + CO2 + succinate in the cytosol. MAR06979 (EC 1.14.11.8), encoded by TMLHE.
- 3-hydroxy-N6,N6,N6-trimethyl-L-lysine + H+ → 4-trimethylammoniobutanal + glycine in the cytosol. MAR06980 (EC 2.1.2.1), encoded by SHMT2.
- 4-trimethylammoniobutanal + H2O + NAD+ → gamma-butyrobetaine + 2 H+ + NADH in the cytosol. MAR06981 (EC 1.2.1.47), encoded by ALDH9A1.
- AKG + gamma-butyrobetaine + O2 → CO2 + L-carnitine + succinate in the cytosol. MAR06982 (EC 1.4.11.1), encoded by BBOX1. Closed in the default model.
- 2-oxoadipate + H+ + lipoamide → CO2 + S-glutaryldihydrolipoamide in the mitochondria. MAR04599 (EC 1.2.4.2), encoded by OGDH or DHTKD1 or OGDHL. PMID 10676873.
- CoA + S-glutaryldihydrolipoamide → dihydrolipoamide + glutaryl-CoA in the mitochondria. MAR06415 (EC 2.3.1.61), encoded by DLST. PMID 9620315.
- 1-piperideine-6-carboxylate + H+ + H2O → 2-aminoadipate 6-semialdehyde in the cytosol. MAR04740 (EC 1.14.17.1), no gene assigned. PMID 3443096, 3443096, 7759508, 7759508, 9763470, 3443096, 7759508, 3443096, 9763470, 7759508, 3443096, 9763470, 7759508, 9763470, 3443096, 9763470, 7759508, 3443096, 3443096, 9763470, 7759508, 9763470, 7759508, 3443096, 9763470, 7759508, 3443096, 9763470, 7759508, 9763470. Closed in the default model.
- 2-aminoadipate 6-semialdehyde + H2O + NAD+ → 2 H+ + L-2-aminoadipate + NADH in the cytosol. MAR04737 (EC 1.2.1.31), encoded by ALDH7A1. PMID 2160277.
- H2O + lysine + O2 → 6-amino-2-oxohexanoate + H+ + H2O2 + NH3 in the peroxisome. MAR08017, no gene assigned.
- 6-amino-2-oxohexanoate → delta1-piperideine-2-carboxylate + H2O in the peroxisome. MAR08018, no gene assigned.
- delta1-piperideine-2-carboxylate + H+ + NADH → L-pipecolate + NAD+ in the peroxisome. MAR08019, no gene assigned.
- L-pipecolate + O2 → 1-piperideine-6-carboxylate + H+ + H2O2 in the peroxisome. MAR08021 (EC 1.5.3.1, 1.5.3.7), encoded by PIPOX. Closed in the default model.
- [protein]-L-lysine + SAM → H+ + histone-N6-methyl-L-lysine + SAH in the nucleus. MAR08025 (EC 2.1.1.43), encoded by (KMT2C and KMT2B) or (KMT2C and KMT2D) or KMT2E or SETD1A or SUV39H1 or DOT1L or EZH2 or EZH1 or NSD2 or KMT5B or ASH1L or KMT2A or KMT5C or SETDB2 or SETD1B or SETDB1 or SETD7 or NSD3 or SUV39H2 or NSD1 or SETMAR or EHMT1 or SETD2 or KMT5A or EHMT2.
- histone-N6-methyl-L-lysine + SAM → [protein]-N6,N6-dimethyl-L-lysine + H+ + SAH in the nucleus. MAR08026 (EC 2.1.1.43), encoded by (KMT2C and KMT2B) or (KMT2C and KMT2D) or KMT2E or SETD1A or SUV39H1 or DOT1L or EZH2 or EZH1 or NSD2 or KMT5B or ASH1L or KMT2A or KMT5C or SETDB2 or SETD1B or SETDB1 or SETD7 or NSD3 or SUV39H2 or NSD1 or SETMAR or EHMT1 or SETD2 or KMT5A or EHMT2.
- [protein]-N6,N6-dimethyl-L-lysine + SAM → [protein]-N6,N6,N6-trimethyl-L-lysine + H+ + SAH in the nucleus. MAR08027 (EC 2.1.1.43), encoded by (KMT2C and KMT2B) or (KMT2C and KMT2D) or KMT2E or SETD1A or SUV39H1 or DOT1L or EZH2 or EZH1 or NSD2 or KMT5B or ASH1L or KMT2A or KMT5C or SETDB2 or SETD1B or SETDB1 or SETD7 or NSD3 or SUV39H2 or NSD1 or SETMAR or EHMT1 or SETD2 or KMT5A or EHMT2.
- [protein]-N6,N6,N6-trimethyl-L-lysine + H2O → H+ + N6,N6,N6-trimethyl-L-lysine + [protein] in the endoplasmic reticulum. MAR08029 (EC 3.4.21.89, 3.4.-.-), encoded by SPCS1 and SPCS2 and SPCS3 and SEC11A and SEC11C.
- 2-oxoadipate + H+ + NADH → NAD+ + 2-Hydroxyadipic Acid in the cytosol. Hydroxylation of 2-Oxoadipate (EC 1.1.1.172), no gene assigned. PMID 21962087. Closed in the default model.
- H2O + Acetyl-L-Lysine → acetate + lysine in the cytosol. Hydrolysis of Acetyl-Lysine (EC 3.5.1.17), no gene assigned. PMID 21962087. Closed in the default model.
- [protein] + lysine → [protein]-L-lysine + H2O in the cytosol. MAR06974, no gene assigned. Closed in the default model.
- [protein]-L-lysine + SAM → [protein]-N6-methyl-L-lysine + H+ + SAH in the cytosol. MAR06975 (EC 2.1.1.43), encoded by (KMT2C and KMT2B) or (KMT2C and KMT2D) or KMT2E or SETD1A or SUV39H1 or DOT1L or NSD2 or KMT5B or ASH1L or KMT2A or KMT5C or SETDB2 or SETD1B or SETDB1 or SETD7 or NSD3 or SUV39H2 or NSD1 or SETMAR or EHMT1 or SETD2 or KMT5A or SMYD3 or EHMT2.
- [protein]-N6-methyl-L-lysine + SAM → [protein]-N6,N6-dimethyl-L-lysine + H+ + SAH in the cytosol. MAR06976 (EC 2.1.1.43), encoded by (KMT2C and KMT2B) or (KMT2C and KMT2D) or KMT2E or SETD1A or SUV39H1 or DOT1L or NSD2 or KMT5B or ASH1L or KMT2A or KMT5C or SETDB2 or SETD1B or SETDB1 or SETD7 or NSD3 or SUV39H2 or NSD1 or SETMAR or EHMT1 or SETD2 or KMT5A or SMYD3 or EHMT2.
- [protein]-N6,N6-dimethyl-L-lysine + SAM → [protein]-N6,N6,N6-trimethyl-L-lysine + H+ + SAH in the cytosol. MAR06977 (EC 2.1.1.43), encoded by (KMT2C and KMT2B) or (KMT2C and KMT2D) or KMT2E or SETD1A or SUV39H1 or DOT1L or NSD2 or KMT5B or ASH1L or KMT2A or KMT5C or SETDB2 or SETD1B or SETDB1 or SETD7 or NSD3 or SUV39H2 or NSD1 or SETMAR or EHMT1 or SETD2 or KMT5A or SMYD3 or EHMT2.
- [protein]-N6,N6,N6-trimethyl-L-lysine + H2O → [protein] + H+ + N6,N6,N6-trimethyl-L-lysine in the cytosol. MAR06978 (EC 3.4.21.89, 3.4.-.-), encoded by SPCS1 and SPCS2 and SPCS3 and SEC11A and SEC11C.
- carbamoyl-phosphate + lysine ⇌ H+ + Pi + Homocitrulline in the cytosol. Formation of Homocitrulline (EC 2.1.3.8), no gene assigned. PMID 21962087.
- acetyl-CoA + lysine → CoA + H+ + Acetyl-L-Lysine in the mitochondria. Acetylation of Lysine, no gene assigned. PMID 21962087. Closed in the default model.
- AKG + H+ + lysine + NADPH → H2O + NADP+ + saccharopine in the mitochondria. MAR04288 (EC 1.5.1.8), encoded by AASS.
- H2O + NAD+ + saccharopine → 2-aminoadipate 6-semialdehyde + glutamate + H+ + NADH in the mitochondria. MAR04667 (EC 1.5.1.9), encoded by AASS or SCCPDH. PMID 235294, 4774398.
- 2-aminoadipate 6-semialdehyde + H2O + NAD+ → 2 H+ + L-2-aminoadipate + NADH in the mitochondria. MAR04739 (EC 1.2.1.31), encoded by ALDH7A1.
- 2-oxoadipate + glutamate ⇌ AKG + L-2-aminoadipate in the mitochondria. MAR04597 (EC 2.6.1.39), encoded by AADAT. PMID 8087205.
- H2O + NADP+ + saccharopine → 2-aminoadipate 6-semialdehyde + glutamate + H+ + NADPH in the mitochondria. MAR04668 (EC 1.5.1.10), encoded by AASS. PMID 2117549.